Porphyrin and chlorophyll metabolism in Thioalkalivibrio sp. (strain HL-EbGR7)
Subsystem of Path2Models BMID000000141449, a genome-scale metabolic model of Thioalkalivibrio sp. (strain HL-EbGR7). It holds 22 reactions and 41 genes.
The model assigns no subsystems; reactions are grouped by the KEGG pathway of their KEGG reaction, so a group may be only a fragment of its pathway. Arrows are two-way because the pipeline did not curate directions.

1. protoheme IX farnesyltransferase, EC 2.5.1.-
   H2O + heme b + Farnesyl diphosphate ⇌ diphosphate(3-) + ferroheme o  (intracellular)
   Genes: Tgr7_3003 or MetaCyc_GH5B_3050_MONOMER

2. R07412
   ferroheme o ⇌ heme a  (intracellular)
   Genes: Tgr7_3001

3. L-glutamate:tRNA(Glu) ligase (AMP-forming), EC 6.1.1.17, 6.1.1.24
   ATP + L-glutamate + tRNA(Glu) ⇌ diphosphate(3-) + AMP + L-glutamyl-tRNA(Glu)  (intracellular)
   Genes: Tgr7_0935 or Tgr7_1579 or MetaCyc_GH5B_940_MONOMER or MetaCyc_GH5B_1045_MONOMER or MetaCyc_GH5B_1604_MONOMER

4. L-glutamate-semialdehyde: NADP+ oxidoreductase(L-glutamyl-tRNA(Glu)-forming), EC 1.2.1.70
   H(+) + NADPH + L-glutamyl-tRNA(Glu) ⇌ (S)-4-amino-5-oxopentanoic acid zwitterion + NADP(+) + tRNA(Glu)  (intracellular)
   Genes: Tgr7_0523 or MetaCyc_GH5B_523_MONOMER

5. (S)-4-Amino-5-oxopentanoate 4,5-aminomutase, EC 5.4.3.8
   5-aminolevulinate ⇌ (S)-4-amino-5-oxopentanoic acid zwitterion  (intracellular)
   Genes: Tgr7_2421 or MetaCyc_GH5B_2465_MONOMER

6. protoheme ferro-lyase (protoporphyrin-forming), EC 4.99.1.1
   2 H(+) + heme b ⇌ Fe(2+) + Protoporphyrin  (intracellular)
   Genes: Tgr7_0266 or MetaCyc_GH5B_266_MONOMER

7. S-Adenosyl-L-methionine:uroporphyrin-III C-methyltransferase, EC 4.99.1.4
   H(+) + 2 H(+) + siroheme ⇌ Fe(2+) + sirohydrochlorin  (intracellular)
   Genes: Tgr7_2173

8. S-Adenosyl-L-methionine:uroporphyrin-III C-methyltransferase, EC 1.3.1.76, 2.1.1.107
   H(+) + NADH(2-) + sirohydrochlorin ⇌ NAD(+) + dihydrosirohydrochlorin  (intracellular)
   Genes: Tgr7_2173

9. S-adenosyl-L-methionine:uroporphyrin-III C-methyltransferase, EC 2.1.1.107
   H(+) + 2 S-adenosyl-L-homocysteine + dihydrosirohydrochlorin ⇌ 2 S-adenosyl-L-methionine + uroporphyrinogen III(8-)  (intracellular)
   Genes: Tgr7_0027 or Tgr7_2173

10. coproporphyrinogen-III:S-adenosyl-L-methionine oxidoreductase(decarboxylating), EC 1.3.99.22
   2 CO(2) + 2 5'-deoxyadenosine + protoporphyrinogen(2-) + 2 L-methionine zwitterion ⇌ 2 S-adenosyl-L-methionine + coproporphyrinogen III(4-)  (intracellular)
   Genes: Tgr7_1237 or Tgr7_2963 or Tgr7_0116 or MetaCyc_GH5B_1255_MONOMER or MetaCyc_GH5B_3010_MONOMER

11. Coproporphyrinogen:oxygen oxidoreductase(decarboxylating), EC 1.3.3.3
   2 H(+) + dioxygen + coproporphyrinogen III(4-) ⇌ 2 CO(2) + 2 H2O + protoporphyrinogen(2-)  (intracellular)
   Genes: Tgr7_0116 or Tgr7_1237 or Tgr7_2963 or MetaCyc_GH5B_116_MONOMER

12. Uroporphyrinogen-III carboxy-lyase, EC 4.1.1.37
   4 H(+) + uroporphyrinogen III(8-) ⇌ 4 CO(2) + coproporphyrinogen III(4-)  (intracellular)
   Genes: Tgr7_3020 or MetaCyc_GH5B_3067_MONOMER

13. Uroporphyrinogen I carboxy-lyase, EC 4.1.1.37
   4 H(+) + uroporphyrinogen I ⇌ 4 CO(2) + coproporphyrinogen I  (intracellular)
   Genes: Tgr7_3020 or MetaCyc_GH5B_3067_MONOMER

14. protoporphyrinogen-IX:oxygen oxidoreductase, EC 1.3.3.4
   3 hydrogen peroxide + Protoporphyrin ⇌ protoporphyrinogen(2-) + 3 dioxygen  (intracellular)
   Genes: MetaCyc_GH5B_521_MONOMER

15. Hydroxymethylbilane hydro-lyase(cyclizing), EC 4.2.1.75
   H2O + uroporphyrinogen III(8-) ⇌ preuroporphyrinogen(8-)  (intracellular)
   Genes: Tgr7_0028

16. porphobilinogen:(4-[2-carboxyethyl]-3-[carboxymethyl]pyrrol-2-yl)methyltransferase (hydrolysing), EC 2.5.1.61, 4.2.1.24, 4.3.1.8
   H2O + 4 porphobilinogen(1-) ⇌ 4 NH4(+) + preuroporphyrinogen(8-)  (intracellular)
   Genes: Tgr7_0029

17. 5-aminolevulinate hydro-lyase (adding 5-aminolevulinate and cyclizing; porphobilinogen-forming), EC 4.2.1.24
   H(+) + 2 H2O + porphobilinogen(1-) ⇌ 2 5-aminolevulinate  (intracellular)
   Genes: Tgr7_0118 or MetaCyc_GH5B_118_MONOMER

18. ATP:cob(I)yrinic acid-a,c-diamide Cobeta-adenosyltransferase, EC 2.5.1.17
   H(+) + ATP + Cob(I)yrinate a,c diamide ⇌ adenosylcob(III)yrinate a,c-diamide + triphosphate(4-)  (intracellular)
   Genes: Tgr7_2647

19. ATP:cobinamide Cobeta-adenosyltransferase, EC 2.5.1.17
   H(+) + cob(I)inamide + ATP ⇌ triphosphate(4-) + adenosylcobinamide  (intracellular)
   Genes: Tgr7_2647 or MetaCyc_GH5B_2691_MONOMER

20. ATP:cob(I)alamin Co-beta-adenosyltransferase, EC 2.5.1.17
   H(+) + ATP + cob(I)alamin ⇌ triphosphate(4-) + adenosylcobalamin  (intracellular)
   Genes: MetaCyc_GH5B_2691_MONOMER

21. R05224, EC 6.3.5.9
   2 H2O + 2 ATP + 2 L-glutamine zwitterion + hydrogenobyrinate ⇌ 2 H(+) + 2 ADP + 2 L-glutamate + 2 phosphate + hydrogenobyrinate a,c-diamide  (intracellular)
   Genes: Tgr7_2197 or MetaCyc_GH5B_9_MONOMER or MetaCyc_GH5B_189_MONOMER or MetaCyc_GH5B_1358_MONOMER or MetaCyc_GH5B_1366_MONOMER or MetaCyc_GH5B_1772_MONOMER or MetaCyc_GH5B_1907_MONOMER or MetaCyc_GH5B_2230_MONOMER or MetaCyc_GH5B_2859_MONOMER or MetaCyc_GH5B_3241_MONOMER

22. cobyrinate:L-glutamine amido-ligase (ADP-forming), EC 6.3.5.11
   2 H(+) + 2 ADP + 2 L-glutamate + 2 phosphate + cob(II)yrinic acid a,c diamide(4-) ⇌ cob(II)yrinate(6-) + 2 H2O + 2 ATP + 2 L-glutamine zwitterion  (intracellular)
   Genes: Tgr7_2197

Genes: Tgr7_1237, Tgr7_2963, Tgr7_0116, MetaCyc_GH5B_1255_MONOMER, MetaCyc_GH5B_3010_MONOMER, MetaCyc_GH5B_116_MONOMER, Tgr7_3003, MetaCyc_GH5B_3050_MONOMER, Tgr7_0266, MetaCyc_GH5B_266_MONOMER, Tgr7_3020, MetaCyc_GH5B_3067_MONOMER, Tgr7_0028, Tgr7_0027, Tgr7_2173, Tgr7_0029, Tgr7_0118, MetaCyc_GH5B_118_MONOMER, Tgr7_2421, MetaCyc_GH5B_2465_MONOMER, Tgr7_0523, MetaCyc_GH5B_523_MONOMER, Tgr7_0935, Tgr7_1579, MetaCyc_GH5B_940_MONOMER, MetaCyc_GH5B_1045_MONOMER, MetaCyc_GH5B_1604_MONOMER, Tgr7_2197, MetaCyc_GH5B_9_MONOMER, MetaCyc_GH5B_189_MONOMER, MetaCyc_GH5B_1358_MONOMER, MetaCyc_GH5B_1366_MONOMER, MetaCyc_GH5B_1772_MONOMER, MetaCyc_GH5B_1907_MONOMER, MetaCyc_GH5B_2230_MONOMER, MetaCyc_GH5B_2859_MONOMER, MetaCyc_GH5B_3241_MONOMER, Tgr7_2647, MetaCyc_GH5B_2691_MONOMER, Tgr7_3001, MetaCyc_GH5B_521_MONOMER